One subsystem of Pseudomonas_aeruginosa_W16407_SEED_model (liaochen1988/Source_code_for_Pseudomonas_Metabolomics_Paper), a genome-scale metabolic model of Pseudomonas aeruginosa: 5 reactions and 5 genes.
The model file names no subsystems; reactions are grouped by the subsystem or pathway that their identifiers have in BiGG, VMH, KEGG or MetaCyc, so a group may be only a fragment of its pathway.

reaction | equation | compartment | EC | gene rule | PMID
ATP:D-ribulose-5-phosphate 1-phosphotransferase | ATP + D-Ribulose5-phosphate ⇌ ADP + H+ + D-Ribulose 1,5-bisphosphate | cytosol_0 | 2.7.1.19 | fig|287.6633.peg.3603 | -
Sedoheptulose 1,7-bisphosphate D-glyceraldehyde-3-phosphate-lyase | Sedoheptulose 1,7-bisphosphate ⇌ Glycerone-phosphate + D-Erythrose4-phosphate | cytosol_0 | 4.1.2.-, 4.1.2.13 | fig|287.6633.peg.592 | -
D Fructose 6 phosphate D glyceraldehyde 3 phosphate glycolaldehyde transferase | D-fructose-6-phosphate + Glyceraldehyde3-phosphate ⇌ D-Xylulose5-phosphate + D-Erythrose4-phosphate | cytosol_0 | 2.2.1.1 | fig|287.6633.peg.585 | -
Sedoheptulose 1,7-bisphosphate 1-phosphohydrolase | H2O + Sedoheptulose 1,7-bisphosphate → Phosphate + Sedoheptulose7-phosphate | cytosol_0 | 3.1.3.11, 3.1.3.37 | fig|287.6633.peg.6 | -
D fructose 6 phosphate D erythrose 4 phosphate lyase adding phosphate acetyl phosphate forming | Phosphate + D-fructose-6-phosphate → H2O + Acetylphosphate + D-Erythrose4-phosphate | cytosol_0 | 4.1.2.22 | fig|287.6633.peg.1537 | -

Subsystem: Carbon fixation in photosynthetic organisms